Pyruvate metabolism;Glyoxylate metabolism in an organism or community that the file does not name
Subsystem of universal_model_io (krotlkpt/D_glgC_FBA), a genome-scale metabolic model of an organism or community that the file does not name. It holds 3 reactions.
The model file names no subsystems; reactions are grouped by the subsystem or pathway that their identifiers have in BiGG, VMH, KEGG or MetaCyc, so a group may be only a fragment of its pathway.

1. (FeFe)-hydrogenase, cytoplasm (HYDA), EC 1.12.7.2, 1.12.99.-
   2 Reduced ferredoxin -> 2 Oxidized ferredoxin + Hydrogen + 2 H+  (cytosol)

2. (FeFe)-hydrogenase, mitochondria (HYDAm), EC 1.12.7.2, 1.12.99.-
   2 Reduced ferredoxin -> 2 Oxidized ferredoxin + Hydrogen + 2 H+  (mitochondrion)

3. (FeFe)-hydrogenase, chloroplast (HYDAh), EC 1.12.7.2, 1.12.99.-
   2 Reduced ferredoxin -> 2 Oxidized ferredoxin + Hydrogen + 2 H+  (chloroplast)